ANDROGEN AND ESTROGEN SYNTHESIS AND METABOLISM in an organism or community that the file does not name
Subsystem of reduced_model_S30 (LewisLabUCSD/iCHO3K), a genome-scale metabolic model of an organism or community that the file does not name. It holds 22 reactions and 33 genes.

1. GapFill-R04681
   NAD+ + estriol c <-> H+ + NADH + 16alpha-hydroxyestrone  (cytosol)
   Genes: Hsd17b1 or Hsd17b12 or Hsd17b2 or LOC100762147 or Hsd17b8 or Hsd17b7

2. Steroid 17Alpha-Monooxygenase (HMR_1944)
   H+ + o2 + NADPH + pregnenolone -> h2o + NADP+ + 17alpha-hydroxypregnenolone  (cytosol)
   Genes: LOC100758683

3. 3Beta-Hydroxy-Delta5-Steroid Dehydrogenase (HMR_1982)
   NAD+ + 17alpha-hydroxypregnenolone -> H+ + NADH + pregn-5-ene-3,20-dione-17-ol  (cytosol)
   Genes: LOC100770922

4. Steroid Delta-Isomerase (HMR_1983)
   pregn-5-ene-3,20-dione-17-ol -> 17alpha-hydroxyprogesterone  (cytosol)
   Genes: LOC100767530

5. 3Beta-Hydroxy-Delta5-Steroid Dehydrogenase (HMR_1967)
   NAD+ + dehydroepiandrosterone -> H+ + NADH + androst-5-ene-3,17-dione  (cytosol)
   Genes: LOC100770922

6. Steroid Delta-Isomerase (HMR_1970)
   androst-5-ene-3,17-dione -> androst-4-ene-3,17-dione  (cytosol)
   Genes: LOC100767530

7. Delta4-3-Oxosteroid 5Beta-Reductase (HMR_2014)
   H+ + NADPH + androst-4-ene-3,17-dione <-> NADP+ + 5alpha-androstane-3,17-dione  (cytosol)
   Genes: Akr1d1

8. Unspecific Monooxygenase (HMR_2032)
   2 H+ + o2 + androst-4-ene-3,17-dione -> h2o + 19-hydroxyandrostenedione  (cytosol)
   Genes: LOC100766524 or LOC100750508 or LOC100754462 or LOC100765891 or LOC100765057 or LOC100769024 or LOC100759241 or LOC100751269 or LOC100755851 or LOC100769255 or LOC100761779 or LOC100754177 or LOC100772193 or LOC100766854 or LOC100771787 or LOC100772358 or LOC100774146

9. Unspecific Monooxygenase (HMR_2033)
   o2 + 19-hydroxyandrostenedione -> hydrogen peroxide + 19-oxoandrostenedione  (cytosol)
   Genes: LOC100766524 or LOC100750508 or LOC100754462 or LOC100765891 or LOC100765057 or LOC100769024 or LOC100759241 or LOC100751269 or LOC100755851 or LOC100769255 or LOC100761779 or LOC100754177 or LOC100772193 or LOC100766854 or LOC100771787 or LOC100772358 or LOC100774146

10. Unspecific Monooxygenase (HMR_2034)
   H+ + o2 + 19-oxoandrostenedione -> h2o + formate + estrone cytosol  (cytosol)
   Genes: LOC100766524 or LOC100750508 or LOC100754462 or LOC100765891 or LOC100765057 or LOC100769024 or LOC100759241 or LOC100751269 or LOC100755851 or LOC100769255 or LOC100761779 or LOC100754177 or LOC100772193 or LOC100766854 or LOC100771787 or LOC100772358 or LOC100774146

11. RE1587 (RE1587C), EC 1.14.14.1
   H+ + o2 + NADPH + estrone cytosol -> h2o + NADP+ + 2-hydroxyestrone  (cytosol)
   Genes: LOC100755851 and Por

12. RE1630 (RE1630C), EC 2.1.1.6
   s-adenosyl-l-methionine + 2-hydroxyestrone <-> H+ + s-adenosyl-l-homocysteine + 2-methoxyestrone  (cytosol)
   Genes: Comt

13. RE2386 (RE2386C), EC 2.1.1.6
   s-adenosyl-l-methionine + 2-hydroxyestradiol-17beta <-> H+ + s-adenosyl-l-homocysteine + 2-methoxyestradiol-17beta  (cytosol)
   Genes: Comt

14. RE2235 (RE2235C), EC 1.14.13.-, 1.14.14.1
   H+ + o2 + NADPH + estrone cytosol -> h2o + NADP+ + 16alpha-hydroxyestrone  (cytosol)
   Genes: LOC100751269

15. 3Beta-Hydroxy-Delta5-Steroid Dehydrogenase (HMR_1968)
   NAD+ + dehydroepiandrosterone -> H+ + NADH + androst-5-ene-3,17-dione  (endoplasmic reticulum)
   Genes: LOC100770922

16. Steroid Delta-Isomerase (HMR_1971)
   androst-5-ene-3,17-dione -> androst-4-ene-3,17-dione  (endoplasmic reticulum)
   Genes: LOC100767530

17. 3-Oxo-5Alpha-Steroid 4-Dehydrogenase (NADP+) (HMR_1976)
   H+ + NADPH + tststerone c -> NADP+ + 17beta-hydroxy-5alpha-androstan-3-one  (cytosol)
   Genes: Srd5a2 or Srd5a3 or Srd5a1

18. RE3108 (RE3108C)
   NADP+ + 5alpha-androstane-3alpha,17beta-diol <-> H+ + NADPH + 17beta-hydroxy-5alpha-androstan-3-one  (cytosol)
   Genes: LOC100752553

19. Unspecific Monooxygenase (HMR_2029)
   2 H+ + o2 + tststerone c -> h2o + w hydroxy testosterone; 19-hydroxytestosterone  (cytosol)
   Genes: LOC100766524 or LOC100750508 or LOC100754462 or LOC100765891 or LOC100765057 or LOC100769024 or LOC100759241 or LOC100751269 or LOC100755851 or LOC100769255 or LOC100761779 or LOC100754177 or LOC100772193 or LOC100766854 or LOC100771787 or LOC100772358 or LOC100774146

20. Unspecific Monooxygenase (HMR_2030)
   o2 + w hydroxy testosterone; 19-hydroxytestosterone -> hydrogen peroxide + 19-oxo-testosterone  (cytosol)
   Genes: LOC100766524 or LOC100750508 or LOC100754462 or LOC100765891 or LOC100765057 or LOC100769024 or LOC100759241 or LOC100751269 or LOC100755851 or LOC100769255 or LOC100761779 or LOC100754177 or LOC100772193 or LOC100766854 or LOC100771787 or LOC100772358 or LOC100774146

21. Unspecific Monooxygenase (HMR_2031)
   H+ + o2 + 19-oxo-testosterone -> h2o + formate + estradiol c  (cytosol)
   Genes: LOC100766524 or LOC100750508 or LOC100754462 or LOC100765891 or LOC100765057 or LOC100769024 or LOC100759241 or LOC100751269 or LOC100755851 or LOC100769255 or LOC100761779 or LOC100754177 or LOC100772193 or LOC100766854 or LOC100771787 or LOC100772358 or LOC100774146

22. RE3013 (RE3013C), EC 1.14.14.1
   H+ + o2 + NADPH + estradiol c -> h2o + NADP+ + 2-hydroxyestradiol-17beta  (cytosol)
   Genes: LOC100758683

Genes: Hsd17b1, Hsd17b12, Hsd17b2, LOC100762147, Hsd17b8, Hsd17b7, LOC100758683, LOC100770922, LOC100767530, Srd5a2, Srd5a3, Srd5a1, Akr1d1, LOC100766524, LOC100750508, LOC100754462, LOC100765891, LOC100765057, LOC100769024, LOC100759241, LOC100751269, LOC100755851, LOC100769255, LOC100761779, LOC100754177, LOC100772193, LOC100766854, LOC100771787, LOC100772358, LOC100774146, Por, Comt, LOC100752553